Pyruvate metabolism in Rickettsia felis Marseille-URRWFXCal2
Subsystem of KBase model GCF_000012145.1, a genome-scale metabolic model of Rickettsia felis Marseille-URRWFXCal2. It holds 3 reactions and 2 genes.
The model file names no subsystems; reactions are grouped by the subsystem or pathway that their identifiers have in BiGG, VMH, KEGG or MetaCyc, so a group may be only a fragment of its pathway.

- NADP + L-Malate => NADPH + CO2 + Pyruvate in the cytosol. (S)-Malate:NADP+ oxidoreductase(oxaloacetate-decarboxylating) (EC 1.1.1.40), encoded by RF_RS03125.
- ATP + Phosphate + Pyruvate <=> PPi + AMP + Phosphoenolpyruvate + 2 H+ in the cytosol. ATP:pyruvate,phosphate phosphotransferase (EC 2.7.9.1), encoded by RF_RS03935.
- H2O + CO2 + Phosphoenolpyruvate => Phosphate + Oxaloacetate + H+ in the cytosol. phosphate:oxaloacetate carboxy-lyase (adding phosphate;phosphoenolpyruvate-forming) (EC 4.1.1.31), no gene assigned.